Cardiolipin Biosynthesis CL(10:0/14:1(11Z)/18:1(11Z)/24:1(9Z)) (PW004401)

Organism: Saccharomyces cerevisiae S288C
Source: YMDB

Reactions of these enzymes among the pathway's metabolites
1. PA(10:0/14:1(11Z)) + Hydrogen Ion + Cytidine triphosphate => Pyrophosphate + CDP-DG(10:0/14:1(11Z)); enzyme: Phosphatidate cytidylyltransferase (CDS1), Phosphatidate cytidylyltransferase, mitochondrial (TAM41)
2. CDP-DG(10:0/14:1(11Z)) + Glycerol 3-phosphate => PGP(16:0/16:0) + Hydrogen Ion + Cytidine monophosphate; enzyme: CDP-diacylglycerol--glycerol-3-phosphate 3-phosphatidyltransferase (PGS1)
3. PGP(16:0/16:0) + water => phosphate + PG(16:0/16:0); enzyme: Phosphatidylglycerophosphatase GEP4, mitochondrial (GEP4)
4. PG(16:0/16:0) + CDP-DG(18:1(11Z)/24:1(9Z)) => Cytidine monophosphate + Hydrogen Ion + CL(10:0/14:1(11Z)/18:1(11Z)/24:1(9Z)); enzyme: Cardiolipin synthase (CRD1)
5. CL(10:0/14:1(11Z)/18:1(11Z)/24:1(9Z)) => 1-MLCL(0:0/16:0/16:0/16:0); enzyme: Cld1p (N1P9W4)
6. 2-MLCL(16:0/16:0/16:0/0:0) => CL(10:0/14:1(11Z)/18:1(11Z)/24:1(9Z)); enzyme: Taz1p (N1NWI7)

Proteins
Probable 1-acyl-sn-glycerol-3-phosphate acyltransferase (SLC1, YDL052C, P33333); Glycerol-3-phosphate O-acyltransferase 1 (GPT1, YBL011W, P32784); Glycerol-3-phosphate O-acyltransferase 2 (GPT2, YKR067W, P36148); Lysophospholipid acyltransferase (ALE1, YOR175C, Q08548); CDP-diacylglycerol--glycerol-3-phosphate 3-phosphatidyltransferase (PGS1, YCL004W, P25578); Phosphatidate cytidylyltransferase (CDS1, YBR029C, P38221); Cardiolipin synthase (CRD1, YDL142C, Q07560); Lipase 5 (TGL5, YOR081C, Q12043); Lipase 4 (TGL4, YKR089C, P36165); Phosphatidylglycerophosphatase GEP4, mitochondrial (GEP4, YHR100C, P38812); Taz1p (N1NWI7); Cld1p (N1P9W4); Mitochondrial distribution and morphology protein 35 (MDM35, YKL053C-A, O60200); Mitochondrial distribution and morphology protein 10 (MDM10, YAL010C, P18409); Maintenance of mitochondrial morphology protein 1 (MMM1, YLL006W, P41800); Mitochondrial distribution and morphology protein 34 (MDM34, YGL219C, P53083); Phosphatidate cytidylyltransferase, mitochondrial (TAM41, YGR046W, P53230); Protein UPS1, mitochondrial (UPS1, YLR193C, Q05776); Lysophosphatidic acid:oleoyl-CoA acyltransferase 1 (LOA1, YPR139C, Q06508); Mitochondrial distribution and morphology protein 12 (MDM12, YOL009C, Q92328)

Metabolites
Coenzyme A; Glycerol 3-phosphate; Pyrophosphate; LPA(16:0/0:0); Cytidine triphosphate; Palmityl-CoA; Dihydroxyacetone phosphate; Cytidine monophosphate; NADPH; NADP; hexadec-2-enoyl-CoA; palmitoyl-CoA; hydron; water; phosphate; PA(16:0/16:1(9Z)); CL(10:0/14:1(11Z)/18:1(11Z)/24:1(9Z)); 1-MLCL(0:0/16:0/16:0/16:0); 2-MLCL(16:0/16:0/16:0/0:0); CDP-DG(10:0/14:1(11Z)); CDP-DG(18:1(11Z)/24:1(9Z)); PA(10:0/14:1(11Z)); PGP(16:0/16:0); PG(16:0/16:0); Glycerone phosphate